One subsystem of Model Exported from COBRA Toolbox (davinsaviro/21soilGEMs), a genome-scale metabolic model of an organism or community that the file does not name: 6 reactions and 22 genes.

reaction | equation | compartment | EC | gene rule | PMID
L-proline:[peptidyl-carrier protein] ligase (AMP-forming) | ATP + L-Proline + Peptidyl-carrier protein <-> Diphosphate + AMP + L-Prolyl-[pcp] | cytoplasm | - | Cau_ji_chr_3392 | -
L-prolyl-[peptidyl-carrier protein]:electron-transfer flavoprotein oxidoreductase | 2 Electron-transferring flavoprotein + L-Prolyl-[pcp] <-> 2 Reduced electron-transferring flavoprotein + Pyrrole-2-carbonyl-[pcp] | cytoplasm | - | Cau_ji_chr_1823 or Cau_ji_chr_4110 or Cau_ji_chr_1716 | -
R11664 | Glycine + Malonyl-CoA + Dodecanoic acid <-> 2 H2O + CoA + 2 CO2 + 4-Keto-2-undecylpyrroline | cytoplasm | - | Cau_ji_chr_2060 or Cau_ji_chr_1670 | -
R11667 | L-Serine + Malonyl-CoA + Pyrrolyl-2-carboxyl-S-[acyl-carrier protein] <-> H2O + CoA + 2 CO2 + Acyl-carrier protein + 4-Hydroxy-2,2'-bipyrrole-5-methanol | cytoplasm | - | Cau_ji_chr_1668 or Cau_ji_chr_0280 or Cau_ji_chr_1829 or Cau_ji_chr_2060 | -
R11671 | Acetyl-CoA + Malonyl-CoA <-> Dodecanoyl-[acyl-carrier protein] | cytoplasm | - | Cau_ji_chr_0397 or Cau_ji_chr_2158 or Cau_ji_chr_2794 or Cau_ji_chr_3482 or Cau_ji_chr_1173 or Cau_ji_chr_0690 or Cau_ji_chr_3296 or Cau_ji_chr_4560 or Cau_ji_chr_4621 or Cau_ji_chr_2157 or Cau_ji_chr_2160 or Cau_ji_chr_1845 | -
R11672 | Amino acid + (S)-3-Acetyloctanal <-> 2-Oxo acid + 2-Methyl-3-n-amyl-dihydropyrrole | cytoplasm | - | Cau_ji_chr_1636 | -

Subsystem: Prodigiosin biosynthesis